One subsystem of I46 (AGStecher/OMM12-Resource), a genome-scale metabolic model of [Clostridium] innocuum: 42 reactions and 4 genes.

reaction | equation | compartment | EC | gene rule | PMID
Succinyl-CoA:acetyl-CoA C-acyltransferase | CoA + 3-Oxoadipyl-CoA => Acetyl-CoA + Succinyl-CoA | cytosol | 2.3.1.9, 2.3.1.16 | QQR26025_1 or QQR26026_1 | -
(S)-3-Hydroxybutanoyl-CoA:NAD+ oxidoreductase | NAD + (S)-3-Hydroxybutyryl-CoA <=> H+ + NADH + Acetoacetyl-CoA | cytosol | 1.1.1.35 | QQR26030_1 | -
3-Hydroxypropionyl-CoA hydro-lyase | 3-Hydroxypropanoyl-CoA <=> H2O + Acrylyl-CoA | cytosol | 4.2.1.116 | QQR26031_1 | -
3-Hydroxyisopentyl-CoA hydro-lyase | 3-Hydroxyisovaleryl-CoA <=> H2O + H+ + Dimethylacryloyl-CoA | cytosol | 4.2.1.17 | QQR26031_1 | -
(S)-3-Hydroxydodecanoyl-CoA hydro-lyase | (S)-3-Hydroxydodecanoyl-CoA <=> H2O + (2E)-Dodecenoyl-CoA | cytosol | 4.2.1.74 | QQR26031_1 | -
(2S,3S)-3-Hydroxy-2-methylbutanoyl-CoA hydro-liase | 2-methyl-3-hydroxy-butyryl-CoA <=> H2O + Tiglyl-CoA | cytosol | 4.2.1.17 | QQR26031_1 | -
Enoyl-CoA-hydratase-1 | H2O + H+ + Tiglyl-CoA <=> 3-Hydroxy-2-methyl-butyryl-CoA | cytosol | 4.2.1.17 | QQR26031_1 | -
(S)-3-Hydroxyisobutyryl-CoA hydro-lyase | H2O + Methacrylyl-CoA <=> (S)-3-Hydroxyisobutyryl-CoA | cytosol | 4.2.1.17 | QQR26031_1 | -
(S)-3-Hydroxyhexadecanoyl-CoA:NAD+ oxidoreductase | NAD + (S)-3-Hydroxyhexadecanoyl-CoA <=> H+ + NADH + 3-Oxopalmitoyl-CoA | cytosol | 1.1.1.35 | QQR26030_1 | -
(S)-3-Hydroxyhexadecanoyl-CoA hydro-lyase | (S)-3-Hydroxyhexadecanoyl-CoA <=> H2O + (2E)-Hexadecenoyl-CoA | cytosol | 4.2.1.74 | QQR26031_1 | -
(S)-3-Hydroxydodecanoyl-CoA:NAD+ oxidoreductase | NAD + (S)-3-Hydroxydodecanoyl-CoA <=> H+ + NADH + 3-Oxododecanoyl-CoA | cytosol | 1.1.1.35 | QQR26030_1 | -
(S)-Hydroxydecanoyl-CoA:NAD+ oxidoreductase | NAD + (S)-Hydroxydecanoyl-CoA <=> H+ + NADH + 3-Oxodecanoyl-CoA | cytosol | 1.1.1.35 | QQR26030_1 | -
(S)-Hydroxydecanoyl-CoA hydro-lyase | (S)-Hydroxydecanoyl-CoA <=> H2O + (2E)-Decenoyl-CoA | cytosol | 4.2.1.74 | QQR26031_1 | -
(S)-Hydroxyoctanoyl-CoA:NAD+ oxidoreductase | NAD + (S)-Hydroxyoctanoyl-CoA <=> H+ + NADH + 3-Oxooctanoyl-CoA | cytosol | 1.1.1.35 | QQR26030_1 | -
(S)-Hydroxyoctanoyl-CoA hydro-lyase | (S)-Hydroxyoctanoyl-CoA <=> H2O + (2E)-Octenoyl-CoA | cytosol | 4.2.1.74 | QQR26031_1 | -
(S)-Hydroxyhexanoyl-CoA:NAD+ oxidoreductase | NAD + (S)-Hydroxyhexanoyl-CoA <=> H+ + NADH + 3-Oxohexanoyl-CoA | cytosol | 1.1.1.35 | QQR26030_1 | -
(S)-Hydroxyhexanoyl-CoA hydro-lyase | (S)-Hydroxyhexanoyl-CoA <=> H2O + (2E)-Hexenoyl-CoA | cytosol | 4.2.1.74 | QQR26031_1 | -
3alpha,7alpha,24-trihydroxy-5beta-cholestanoyl-CoA:NAD+ oxidoreductase | NAD + 3alpha,7alpha,24-Trihydroxy-5beta-cholestanoyl-CoA <=> H+ + NADH + 3alpha,7alpha-Dihydroxy-5beta-24-oxocholestanoyl-CoA | cytosol | 1.1.1.35 | QQR26030_1 | -
3alpha,7alpha,12alpha,24-tetrahydroxy-5beta-cholestanoyl-CoA:NAD+ oxidoreductase | NAD + 3alpha,7alpha,12alpha,24-Tetrahydroxy-5beta-cholestanoyl-CoA <=> H+ + NADH + 3alpha,7alpha,12alpha-Trihydroxy-5beta-24-oxocholestanoyl-CoA | cytosol | 1.1.1.35 | QQR26030_1 | -
3alpha,7alpha,12alpha,24-tetrahydroxy-5beta-cholestanoyl-CoA:NAD+ oxidoreductase | NAD + (24R,25R)-3alpha,7alpha,12alpha,24-Tetrahydroxy-5beta-cholestan-26- oyl-CoA <=> H+ + NADH + 3alpha,7alpha,12alpha-Trihydroxy-5beta-24-oxocholestanoyl-CoA | cytosol | 1.1.1.35 | QQR26030_1 | -
(3S)-3-Hydroxyacyl-CoA:NAD+ oxidoreductase | NAD + (Hydroxymethylphenyl)succinyl-CoA <=> H+ + NADH + Benzoylsuccinyl-CoA | cytosol | 1.1.1.35 | QQR26030_1 | -
cis-2-Methyl-5-isopropylhexa-2,5-dienoyl-CoA hydro-lyase | H2O + cis-2-Methyl-5-isopropylhexa-2,5-dienoyl-CoA <=> 3-Hydroxy-2,6-dimethyl-5-methylene-heptanoyl-CoA | cytosol | 4.2.1.17 | QQR26031_1 | -
trans-2-Methyl-5-isopropylhexa-2,5-dienoyl-CoA hydro-lyase | H2O + trans-2-Methyl-5-isopropylhexa-2,5-dienoyl-CoA <=> 3-Hydroxy-2,6-dimethyl-5-methylene-heptanoyl-CoA | cytosol | 4.2.1.17 | QQR26031_1 | -
(S)-3-hydroxyacyl-CoA:NAD+ oxidoreductase | H+ + NADH + 3-Oxoadipyl-CoA => NAD + (3S)-3-Hydroxyadipyl-CoA | cytosol | 1.1.1.35 | QQR26030_1 | -
(3S)-3-hydroxyacyl-CoA hydro-lyase | H2O + 5-Carboxy-2-pentenoyl-CoA <=> H+ + (3S)-3-Hydroxyadipyl-CoA | cytosol | 4.2.1.17 | QQR26031_1 | -
(3S)-3-Hydroxyacyl-CoA:NAD+ oxidoreductase | NAD + (S)-3-Hydroxyacyl-CoA <=> H+ + NADH + 3-Oxoacyl-CoA | cytosol | 1.1.1.35 | QQR26030_1 | -
(3S)-3-Hydroxyacyl-CoA hydro-lyase | (S)-3-Hydroxyacyl-CoA <=> H2O + trans-2-Enoyl-CoA | cytosol | 4.2.1.74 | QQR26031_1 | -
(3R)-3-Hydroxyacyl-CoA hydro-lyase | (R)-3-Hydroxyacyl-CoA <=> H2O + cis-2,3-Dehydroacyl-CoA | cytosol | 4.2.1.17 | QQR26031_1 | -
(S)-3-Hydroxytetradecanoyl-CoA:NAD+ oxidoreductase | H+ + NADH + 3-Oxotetradecanoyl-CoA => NAD + (S)-3-Hydroxytetradecanoyl-CoA | cytosol | 1.1.1.35 | QQR26030_1 | -
(S)-3-Hydroxytetradecanoyl-CoA hydro-lyase | (S)-3-Hydroxytetradecanoyl-CoA <=> H2O + (2E)-Tetradecenoyl-CoA | cytosol | 4.2.1.74 | QQR26031_1 | -
rxn07679 | 3-Hydroxy-OPC8-CoA <=> H2O + trans-2-Enoyl-OPC8-CoA | cytosol | 4.2.1.74 | QQR26031_1 | -
rxn07680 | NAD + 3-Hydroxy-OPC8-CoA <=> H+ + NADH + 3-Oxo-OPC8-CoA | cytosol | 1.1.1.35 | QQR26030_1 | -
rxn07683 | 3-Hydroxy-OPC6-CoA <=> H2O + trans-2-Enoyl-OPC6-CoA | cytosol | 4.2.1.74 | QQR26031_1 | -
rxn07684 | NAD + 3-Hydroxy-OPC6-CoA <=> H+ + NADH + 3-Oxo-OPC6-CoA | cytosol | 1.1.1.35 | QQR26030_1 | -
rxn07687 | 3-Hydroxy-OPC4-CoA <=> H2O + trans-2-Enoyl-OPC4-CoA | cytosol | 4.2.1.74 | QQR26031_1 | -
rxn07688 | NAD + 3-Hydroxy-OPC4-CoA <=> H+ + NADH + 3-Oxo-OPC4-CoA | cytosol | 1.1.1.35 | QQR26030_1 | -
3-hydroxy-5-methylhex-4-enoyl-CoA hydro-lyase | H2O + (2E)-5-Methylhexa-2,4-dienoyl-CoA <=> 3-Hydroxy-5-methylhex-4-enoyl-CoA | cytosol | 4.2.1.17 | QQR26031_1 | -
3-hydroxy-5-methylhex-4-enoyl-CoA:NAD+ oxidoreductase | NAD + 3-Hydroxy-5-methylhex-4-enoyl-CoA <=> H+ + NADH + 5-Methyl-3-oxo-4-hexenoyl-CoA | cytosol | 1.1.1.35 | QQR26030_1 | -
3-hydroxyacyl-CoA dehydratase (3-hydroxyoctadecanoyl-CoA) | (S)-3-Hydroxyoctadecanoyl-CoA <=> H2O + (2E)-Octadecenoyl-CoA | cytosol | 4.2.1.17 | QQR26031_1 | -
3-hydroxyacyl-CoA dehydrogenase (3-oxooctadecanoyl-CoA) | NAD + (S)-3-Hydroxyoctadecanoyl-CoA => H+ + NADH + 3-Oxostearoyl-CoA | cytosol | 1.1.1.35 | QQR26030_1 | -
Enoyl-CoA hydratase | H2O + H+ + Methacrylyl-CoA <=> 3-Hydroxyisobutyryl-CoA | cytosol | 4.2.1.17 | QQR26031_1 | -
3-Hydroxy-2-methylpropanoate:NAD+ oxidoreductase | NAD + (2R)-3-hydroxy-2-methylpropanoate <=> H+ + NADH + (2S)-2-methyl-3-oxopropanoate | cytosol | 1.1.1.35 | QQR26030_1 | -

Genes: QQR26025_1, QQR26026_1, QQR26030_1, QQR26031_1

Subsystem: phenylacetate degradation I (aerobic)